Citric acid cycle in Lactobacillus iners LEAF 2052A d
Subsystem of AGORA2 Lactobacillus iners LEAF 2052A d, a genome-scale metabolic model of Lactobacillus iners LEAF 2052A d, version 2.01. It holds 4 reactions and 2 genes.
Reactions are grouped by the subsystem they have in other AGORA2 strains.

reaction | equation | compartment | EC | gene rule | PMID
OAACL: ITP oxaloacetate carboxy lyase adding ITP phosphoenolpyruvate forming | ITP(3-) + Oxaloacetate <-> CO2 + IDP(3-) + Phosphoenolpyruvate | cytoplasm | - | HMPREF9217_RS05550 | -
FRD3: fumarate reductase | 2-Demethylmenaquinol 8 + Fumarate -> 2-Demethylmenaquinone 8 + Succinate | cytoplasm | 1.3.99.1 | HMPREF9217_RS01495 and unknown genes | -
SUCD1: succinate dehydrogenase | FAD + Succinate <-> FADH2 + Fumarate | cytoplasm | 1.3.5.2 | HMPREF9217_RS01495 | -
FRD7: fumarate reductase | Fumarate + Ubiquinol-8 -> Ubiquinone-8 + Succinate | cytoplasm | 1.3.99.1 | - | -

Genes: HMPREF9217_RS01495, HMPREF9217_RS05550